Propanoate metabolism in Companilactobacillus farciminis KCTC 3681 = DSM 20184
Subsystem of Lactobacillus farciminis KCTC 3681 = DSM 20184 (Tjmoutinho/Lactobacillus), a genome-scale metabolic model of Companilactobacillus farciminis KCTC 3681 = DSM 20184. It holds 7 reactions and 10 genes.
The model file names no subsystems; reactions are grouped by the subsystem or pathway that their identifiers have in BiGG, VMH, KEGG or MetaCyc, so a group may be only a fragment of its pathway.

reaction | equation | compartment | EC | gene rule | PMID
rxn00678_c: (S)-2-Methyl-3-oxopropanoyl-CoA:pyruvate carboxyltransferase | Pyruvate + D-methylmalonyl-CoA <-> Oxaloacetate + Propionyl-CoA | cytosol | 2.1.3.1 | 936140_._5_._peg_._1379 | -
rxn00258_c: Malonyl-CoA:pyruvate carboxytransferase | Pyruvate + Malonyl-CoA <-> Acetyl-CoA + Oxaloacetate | cytosol | 2.1.3.1 | 936140_._5_._peg_._1379 | -
rxn00670_c: propanoyl-CoA:phosphate propanoyltransferase | Phosphate + Propionyl-CoA <-> CoA + Propionyl phosphate | cytosol | 2.3.1.-, 2.3.1.222, 2.3.1.8 | 936140_._5_._peg_._856 | -
rxn00985_c: ATP:propanoate phosphotransferase | ATP + Propionate <-> ADP + Propionyl phosphate | cytosol | 2.7.2.1, 2.7.2.15 | 936140_._5_._peg_._2453 or 936140_._5_._peg_._2468 or 936140_._5_._peg_._879 | -
rxn00532_c: 3-oxopropanoate:NADP+ oxidoreductase (CoA-malonylating) | NADP + CoA + 3-Oxopropanoate <-> NADPH + H+ + Malonyl-CoA | cytosol | 1.2.1.-, 1.2.1.18, 1.2.1.75 | 936140_._5_._peg_._2019 | -
rxn01995_c: (S)-Methylmalonyl-CoA hydrolase | H2O + D-methylmalonyl-CoA <-> CoA + H+ + Methylmalonate | cytosol | 3.1.2.17 | 936140_._5_._peg_._322 | -
rxn00741_c: 2-Hydroxybutyrate:NAD+ oxidoreductase | NAD + 2-Hydroxybutyrate <-> NADH + H+ + 2-Oxobutyrate | cytosol | 1.1.1.27 | 936140_._5_._peg_._1050 or 936140_._5_._peg_._1755 or 936140_._5_._peg_._1756 | -